The Consensus Genome-Scale Metabolic Model of Yeast (hongzhonglu/digital_cell_course): Cysteine and methionine metabolism
Organism: Saccharomyces cerevisiae S288C
21 reactions and 22 genes.

- 5'-S-methyl-5'-thioadenosine + phosphate -> adenine + S-methyl-5-thio-alpha-D-ribose 1-phosphate in the cytoplasm. 5'-methylthioadenosine phosphorylase (EC 2.4.2.28), encoded by MEU1. PMID 14506228. KEGG R01402; MetaNetX MNXR101745.
- S-methyl-5-thio-alpha-D-ribose 1-phosphate <-> S-methyl-5-thio-D-ribulose 1-phosphate in the cytoplasm. 5-methylthioribose-1-phosphate isomerase, encoded by MRI1. PMID 14506228. KEGG R04420; MetaNetX MNXR101759.
- S-methyl-5-thio-D-ribulose 1-phosphate -> 5-(methylsulfanyl)-2,3-dioxopentyl phosphate + H2O in the cytoplasm. 5-methylthio-5-deoxy-D-ribulose 1-phosphate dehydratase, encoded by MDE1. PMID 14506228. KEGG R07392; MetaNetX MNXR125830. MetaNetX ID curated (PR #220)
- 5-(methylsulfanyl)-2,3-dioxopentyl phosphate + 3 H2O -> 4-methylthio-2-oxobutanoate + formate + 6 H+ + phosphate in the cytoplasm. 2,3-diketo-5-methylthio-1-phosphopentane degradation reaction (EC 1.13.11.54, 3.1.3.77), encoded by UTR4 and ADI1. PMID 14506228.
- 4-methylthio-2-oxobutanoate + L-glutamate -> 2-oxoglutarate + L-methionine in the cytoplasm. 2-keto-4-methylthiobutyrate transamination, encoded by BAT1 or BAT2 or ARO8 or ARO9. PMID 14506228. KEGG R07396; MetaNetX MNXR95923.
- 2-oxobutanoate + L-glutamate <-> 2-oxoglutarate + 2-aminobutanoate in the cytoplasm. 2-aminobutanoate:2-oxoglutarate aminotransferase (EC 2.6.1.42), no gene assigned. KEGG R10991; MetaNetX MNXR103594. added after the Biolog update (PR #149); 2-aminobutanoate_N Source
- ATP + H2O + L-methionine -> diphosphate + phosphate + S-adenosyl-L-methionine in the cytoplasm. methionine adenosyltransferase (EC 2.5.1.6), encoded by SAM2 or SAM1. PMID 194884. KEGG R00177; MetaNetX MNXR101407.
- H2O + L-methionine + TRX1 disulphide <-> H+ + TRX1 + L-Methionine S-oxide in the cytoplasm. L-methionine:oxidized-thioredoxin S-oxidoreductase (EC 1.8.4.14), encoded by YKL069W. KEGG R02025; MetaNetX MNXR101484. added after new annotation (PR #142) | model.S(601,3569) curated (PR #222)
- H2O + N(alpha)-acetyl-L-methionine <-> acetate + L-methionine in the cytoplasm. N-Acyl-Aliphatic-L-Amino Acid Amidohydrolase (EC 3.5.1.14), no gene assigned. MetaNetX MNXR103709. added after the Biolog update (PR #149); N(alpha)-acetyl-L-methionine_S Source
- H2O + S-adenosyl-L-homocysteine -> adenosine + L-homocysteine in the cytoplasm. adenosylhomocysteinase (EC 3.3.1.1), encoded by SAH1. PMID 15556636. KEGG R00192; MetaNetX MNXR95492.
- 5-methyltetrahydrofolate + L-homocysteine -> L-methionine + THF in the cytoplasm. methionine synthase (EC 2.1.1.14), encoded by MET6. PMID 16083849. KEGG R00946; MetaNetX MNXR101481. model.S(601,584) curated (PR #222)
- hydrogen sulfide + O-succinyl-L-homoserine <-> L-homocysteine + succinate in the cytoplasm. O4-succinyl-L-homoserine:hydrogen sulfide S-(3-amino-3-carboxypropyl)transferase; O-succinyl-L-homoserine succinate-lyase (adding hydrogen sulfide) (EC 2.5.1.-, 2.5.1.48), encoded by STR2 or HSU1 or YML082W. KEGG R01288; MetaNetX MNXR104382. added after the Biolog update (PR #149); rhea:27826;L-methionine_N Source
- L-cysteine + O-succinyl-L-homoserine <-> H+ + L-cystathionine + succinate in the cytoplasm. O-succinylhomoserine lyase (L-cysteine) (EC 4.4.1.1), encoded by HSU1 or YML082W or CYS3. PMID 8511969. KEGG R03260; MetaNetX MNXR104380.
- H2O + L-cystathionine -> 2-oxobutanoate + ammonium + L-cysteine in the cytoplasm. cystathionine g-lyase (EC 4.4.1.1), encoded by CYS3. PMID 1577698. KEGG R01001; MetaNetX MNXR97012.
- coenzyme A + H+ + N-acetyl-L-cysteine <-> acetyl-CoA + L-cysteine in the cytoplasm. Amino-Acid N-Acetyltransferase, no gene assigned. MetaNetX MNXR103637. added after the Biolog update (PR #149); bigg:RE2223M;N-acetyl-L-cysteine_S Source
- acetyl-CoA + L-homoserine -> coenzyme A + O-acetyl-L-homoserine in the cytoplasm. homoserine O-trans-acetylase (EC 2.3.1.31), encoded by MET2. PMID 16232856. KEGG R01776; MetaNetX MNXR100736.
- hydrogen sulfide + O-acetyl-L-homoserine -> acetate + L-homocysteine in the cytoplasm. O-acetylhomoserine (thiol)-lyase (EC 2.5.1.47, 2.5.1.49), encoded by MET17. PMID 15042590. KEGG R01287; MetaNetX MNXR95631. model.S(601,655) curated (PR #222)
- H2O + O-succinyl-L-homoserine -> 2-oxobutanoate + ammonium + H+ + succinate in the cytoplasm. O-Succinyl-L-homoserine succinate-lyase (deaminating; 2-oxobutanoate-forming) (EC 2.5.1.48), encoded by HSU1 or YML082W. KEGG R00999; MetaNetX MNXR104384. added after new annotation (PR #142) | rxnDirection curated (PR #227)
- S-sulfanyl-[L-cysteine desulfurase] + [disordered-form [Fe-S] cluster scaffold protein] -> S-sulfanyl-[cysteine desulfurase]-[disordered-form scaffold protein] complex in the mitochondrion. Iron sulfur cluster assembly protein 2, mitochondrial (Iron sulfur cluster scaffold protein 2), encoded by ISU2 or ISU1. added after new annotation (PR #142)
- H2O + 3-sulfino-L-alanine -> H+ + L-alanine + sulphite in the cytoplasm. 3-Sulfino-L-alanine 4-carboxy-lyase (EC 3.13.1.-), no gene assigned. KEGG R00863; MetaNetX MNXR123155. added after the Biolog update (PR #149); rhea:28278;3-sulfino-L-alanine_S Source | model.S(601,3735) curated (PR #222)
- H2O + L-cysteate -> ammonium + H+ + pyruvate + sulphite in the cytoplasm. L-cysteate bisulfite-lyase (deaminating) (EC 4.4.1.25), no gene assigned. KEGG R07634; MetaNetX MNXR111236. added after the Biolog update (PR #149); rhea:13441;L-cysteate_S Source | model.S(601,3772) curated (PR #222)